Path2Models BMID000000141073: Butanoate metabolism
Organism: Mycobacterium gilvum (strain PYR-GCK)
29 reactions and 95 genes.
The model assigns no subsystems; reactions are grouped by the KEGG pathway of their KEGG reaction, so a group may be only a fragment of its pathway. Arrows are two-way because the pipeline did not curate directions.

- H(+) + crotonoyl-CoA(4-) + FADH2 ⇌ H(+) + butanoyl-CoA + FAD in the intracellular. Butanoyl-CoA:oxygen 2-oxidoreductase (EC 1.3.3.6, 1.3.8.1, 1.3.8.7, 1.3.99.-, 1.3.99.2, 1.3.99.3), encoded by Mflv_0446 or Mflv_4367 or Mflv_4743 or Mflv_0398 or Mflv_0734 or Mflv_1095 or Mflv_1884 or Mflv_2442 or Mflv_2446 or Mflv_2451 or Mflv_4456 or Mflv_4601 or Mflv_4612 or Mflv_5167 or Mflv_2726.
- H(+) + NADH(2-) + crotonoyl-CoA(4-) ⇌ butanoyl-CoA + NAD(+) in the intracellular. Butanoyl-CoA:(acceptor) 2,3-oxidoreductase (EC 1.3.1.44, 1.3.8.1, 1.3.99.2), encoded by Mflv_0446 or Mflv_4367 or Mflv_4743 or Mflv_0398 or Mflv_0734 or Mflv_1095 or Mflv_1884 or Mflv_2442 or Mflv_2446 or Mflv_2451 or Mflv_2726 or Mflv_4456 or Mflv_4601 or Mflv_4612 or Mflv_5167.
- H(+) + NADH(2-) + butanoyl-CoA ⇌ butanal + CoA + NAD(+) in the intracellular. butanal:NAD+ oxidoreductase (CoA-acylating) (EC 1.2.1.10, 1.2.1.57), encoded by Mflv_1521.
- H(+) + butanal + NADPH ⇌ butan-1-ol + NADP(+) in the intracellular. R03545 (EC 1.1.1.-), no gene assigned.
- H(+) + NADH(2-) + butanal ⇌ butan-1-ol + NAD(+) in the intracellular. R03544 (EC 1.1.1.-), no gene assigned.
- H(+) + NADH(2-) + acetoacetyl-CoA(4-) ⇌ (S)-3-hydroxybutanoyl-CoA(4-) + NAD(+) in the intracellular. (S)-3-Hydroxybutanoyl-CoA:NAD+ oxidoreductase (EC 1.1.1.157, 1.1.1.211, 1.1.1.35), encoded by Mflv_1692 or Mflv_0106.
- H2O + crotonoyl-CoA(4-) ⇌ (S)-3-hydroxybutanoyl-CoA(4-) in the intracellular. (S)-3-Hydroxybutanoyl-CoA hydro-lyase (EC 4.2.1.-, 4.2.1.116, 4.2.1.17, 4.2.1.55), encoded by Mflv_1193 or Mflv_1490 or Mflv_1542 or Mflv_1568 or Mflv_1692 or Mflv_1755 or Mflv_1880 or Mflv_2036 or Mflv_2037 or Mflv_2125 or Mflv_2557 or Mflv_3669 or Mflv_4034 or Mflv_4270 or Mflv_4354 or Mflv_5084 or Mflv_5125 or MetaCyc_GHK8_449_MONOMER or MetaCyc_GHK8_2138_MONOMER or MetaCyc_GHK8_2421_MONOMER or MetaCyc_GHK8_2448_MONOMER or MetaCyc_GHK8_2470_MONOMER or MetaCyc_GHK8_2548_MONOMER or MetaCyc_GHK8_2937_MONOMER or MetaCyc_GHK8_3168_MONOMER or MetaCyc_GHK8_3361_MONOMER or MetaCyc_GHK8_4405_MONOMER or MetaCyc_GHK8_4407_MONOMER or MetaCyc_GHK8_4408_MONOMER or MetaCyc_GHK8_4409_MONOMER or MetaCyc_GHK8_4646_MONOMER or MetaCyc_GHK8_4868_MONOMER.
- (R)-3-hydroxybutanoyl-CoA(4-) ⇌ (S)-3-hydroxybutanoyl-CoA(4-) in the intracellular. (S)-3-Hydroxybutanoyl-CoA 3-epimerase (EC 5.1.2.3), encoded by Mflv_1692.
- H(+) + acetoacetyl-CoA(4-) + NADPH ⇌ (S)-3-hydroxybutanoyl-CoA(4-) + NADP(+) in the intracellular. (S)-3-Hydroxybutanoyl-CoA:NADP+ oxidoreductase (EC 1.1.1.157, 1.1.1.35), encoded by Mflv_0106 or Mflv_1692.
- 2 H(+) + succinate(2-) + NADPH ⇌ 4-oxobutanoate + H2O + NADP(+) in the intracellular. Succinate-semialdehyde:NADP+ oxidoreductase (EC 1.2.1.16, 1.2.1.79), encoded by Mflv_1858 or MetaCyc_GHK8_1876_MONOMER or MetaCyc_GHK8_3861_MONOMER.
- H(+) + butanoyl-CoA + NADPH ⇌ butanal + CoA + NADP(+) in the intracellular. butanal:NADP+ oxidoreductase (CoA-acylating) (EC 1.2.1.10, 1.2.1.57), no gene assigned.
- 2 H(+) + NADH(2-) + succinate(2-) ⇌ 4-oxobutanoate + H2O + NAD(+) in the intracellular. Succinate-semialdehyde:NAD+ oxidoreductase (EC 1.2.1.16, 1.2.1.24), encoded by Mflv_1858 or MetaCyc_GHK8_3861_MONOMER.
- (R)-3-hydroxybutanoate + NAD(+) ⇌ H(+) + NADH(2-) + acetoacetate in the intracellular. (R)-3-Hydroxybutanoate:NAD+ oxidoreductase (EC 1.1.1.30), encoded by Mflv_1472.
- acetoacetate + acetyl-CoA(4-) ⇌ (3S)-3-hydroxy-3-methylglutaryl-CoA(5-) in the intracellular. (S)-3-hydroxy-3-methylglutaryl-CoA acetoacetate-lyase (acetyl-CoA-forming) (EC 4.1.3.4), encoded by Mflv_4466.
- acetoacetate + succinyl-CoA(5-) ⇌ acetoacetyl-CoA(4-) + succinate(2-) in the intracellular. succinyl-CoA:acetoacetate CoA-transferase (EC 2.8.3.5), encoded by Mflv_1349 or Mflv_1350.
- CoA + acetoacetyl-CoA(4-) ⇌ 2 acetyl-CoA(4-) in the intracellular. Acetyl-CoA:acetyl-CoA C-acetyltransferase (EC 2.3.1.16, 2.3.1.9), encoded by Mflv_0411 or Mflv_1347 or Mflv_1484 or Mflv_1507 or Mflv_1536 or Mflv_1691 or Mflv_1808 or Mflv_1869 or Mflv_2040 or Mflv_2340 or Mflv_3340 or Mflv_4356 or Mflv_4368 or Mflv_4625.
- CoA + pyruvate ⇌ acetyl-CoA(4-) + formate in the intracellular. Acetyl-CoA:formate C-acetyltransferase (EC 1.97.1.4, 2.3.1.54), encoded by Mflv_0114 or Mflv_2781 or Mflv_4822.
- H(+) + CO(2) + reduced ferredoxin + acetyl-CoA(4-) ⇌ CoA + oxidized ferredoxin + pyruvate in the intracellular. pyruvate:ferredoxin 2-oxidoreductase (CoA-acetylating) (EC 1.2.7.-, 1.2.7.1), encoded by Mflv_0114 or Mflv_2781 or Mflv_4822.
- H(+) + 2 pyruvate ⇌ CO(2) + 2-acetyllactate in the intracellular. pyruvate:pyruvate acetaldehydetransferase (decarboxylating) (EC 2.2.1.6, 4.1.3.18), encoded by Mflv_1545 or Mflv_4238 or Mflv_4239 or MetaCyc_GHK8_4286_MONOMER or MetaCyc_GHK8_4287_MONOMER.
- H(+) + L-glutamate ⇌ CO(2) + 4-aminobutanoate in the intracellular. L-glutamate 1-carboxy-lyase (4-aminobutanoate-forming) (EC 4.1.1.15, 4.1.1.19), encoded by Mflv_4935 or MetaCyc_GHK8_4985_MONOMER.
- 4-oxobutanoate + L-glutamate ⇌ 4-aminobutanoate + 2-oxoglutarate in the intracellular. 4-aminobutanoate:2-oxoglutarate aminotransferase (EC 2.6.1.19), encoded by Mflv_3818 or MetaCyc_GHK8_3860_MONOMER.
- 4-oxobutanoate + L-alanine zwitterion ⇌ 4-aminobutanoate + pyruvate in the intracellular. 4-aminobutyrate transaminase (pyruvate dependent) (EC 2.6.1.-, 2.6.1.96), encoded by Mflv_3818.
- acetyl-CoA(4-) + butyrate ⇌ butanoyl-CoA + acetate in the intracellular. Butanoyl-CoA:acetate CoA-transferase (EC 2.8.3.8), encoded by MetaCyc_GHK8_1360_MONOMER.
- acetyl-CoA(4-) + 4-hydroxybutyrate ⇌ 4-hydroxybutyryl-CoA(4-) + acetate in the intracellular. acetyl-CoA: 4-hydroxybutanoate CoA transferase (EC 2.8.3.-), encoded by MetaCyc_GHK8_2136_MONOMER.
- diphosphate(3-) + acetoacetyl-CoA(4-) + AMP ⇌ CoA + acetoacetate + ATP in the intracellular. Acetoacetate:CoA ligase (AMP-forming) (EC 6.2.1.16), encoded by Mflv_1473 or Mflv_3863.
- succinate(2-) + Ubiquinone ⇌ Ubiquinol + fumarate(2-) in the intracellular. Succinate:ubiquinone oxidoreductase (EC 1.3.5.1), encoded by Mflv_0394 or Mflv_0395 or Mflv_0669 or Mflv_4844 or Mflv_4845 or Mflv_4846 or Mflv_4847.
- H(+) + NADH(2-) + (R)-acetoin ⇌ (R,R)-butane-2,3-diol + NAD(+) in the intracellular. (R,R)-Butane-2,3-diol:NAD+ oxidoreductase (EC 1.1.1.4), encoded by Mflv_0124.
- H(+) + NADH(2-) + butane-2,3-dione ⇌ (R)-acetoin + NAD(+) in the intracellular. (R)-Acetoin:NAD+ oxidoreductase (EC 1.1.1.303, 1.1.1.4, 1.1.1.5), encoded by Mflv_0124.
- H2O + crotonoyl-CoA(4-) ⇌ (R)-3-hydroxybutanoyl-CoA(4-) in the intracellular. (3R)-3-Hydroxybutanoyl-CoA hydro-lyase (EC 1.1.1.36, 4.2.1.55), encoded by MetaCyc_GHK8_2057_MONOMER.

Genes: Mflv_0446, Mflv_4367, Mflv_4743, Mflv_0398, Mflv_0734, Mflv_1095, Mflv_1884, Mflv_2442, Mflv_2446, Mflv_2451, Mflv_4456, Mflv_4601, Mflv_4612, Mflv_5167, Mflv_2726, Mflv_1692, Mflv_0106, Mflv_1193, Mflv_1490, Mflv_1542, Mflv_1568, Mflv_1755, Mflv_1880, Mflv_2036, Mflv_2037, Mflv_2125, Mflv_2557, Mflv_3669, Mflv_4034, Mflv_4270, Mflv_4354, Mflv_5084, Mflv_5125, MetaCyc_GHK8_449_MONOMER, MetaCyc_GHK8_2138_MONOMER, MetaCyc_GHK8_2421_MONOMER, MetaCyc_GHK8_2448_MONOMER, MetaCyc_GHK8_2470_MONOMER, MetaCyc_GHK8_2548_MONOMER, MetaCyc_GHK8_2937_MONOMER, MetaCyc_GHK8_3168_MONOMER, MetaCyc_GHK8_3361_MONOMER, MetaCyc_GHK8_4405_MONOMER, MetaCyc_GHK8_4407_MONOMER, MetaCyc_GHK8_4408_MONOMER, MetaCyc_GHK8_4409_MONOMER, MetaCyc_GHK8_4646_MONOMER, MetaCyc_GHK8_4868_MONOMER, Mflv_0411, Mflv_1347, Mflv_1484, Mflv_1507, Mflv_1536, Mflv_1691, Mflv_1808, Mflv_1869, Mflv_2040, Mflv_2340, Mflv_3340, Mflv_4356, Mflv_4368, Mflv_4625, Mflv_4466, Mflv_1472, Mflv_1349, Mflv_1350, Mflv_1858, MetaCyc_GHK8_3861_MONOMER, MetaCyc_GHK8_1876_MONOMER, Mflv_3818, MetaCyc_GHK8_3860_MONOMER, Mflv_4935, MetaCyc_GHK8_4985_MONOMER, Mflv_1545, Mflv_4238, Mflv_4239, MetaCyc_GHK8_4286_MONOMER, MetaCyc_GHK8_4287_MONOMER, Mflv_1473, Mflv_3863, Mflv_1521, Mflv_0124, Mflv_0114, Mflv_2781, Mflv_4822, Mflv_0394, Mflv_0395, Mflv_0669, Mflv_4844, Mflv_4845, Mflv_4846, Mflv_4847, MetaCyc_GHK8_1360_MONOMER, MetaCyc_GHK8_2136_MONOMER, MetaCyc_GHK8_2057_MONOMER